One subsystem of faecalibacterium_taiwanense (brovolia/bacmodel), a genome-scale metabolic model of Faecalibacterium taiwanense: 43 reactions and 4 genes.

reaction | equation | compartment | EC | gene rule | PMID
Succinyl-CoA:acetyl-CoA C-acyltransferase | CoA + 3-Oxoadipyl-CoA -> Acetyl-CoA + Succinyl-CoA | cytosol | 2.3.1.16, 2.3.1.9 | scaffold2_size492260_286 | -
Propanoyl-CoA:(acceptor) 2,3-oxidoreductase | 2 H+ + FAD + Propionyl-CoA -> Acrylyl-CoA + FADH2 | cytosol | 1.3.8.1 | scaffold2_size492260_289 or scaffold6_size222276_116 | -
3-Hydroxypropionyl-CoA hydro-lyase | 3-Hydroxypropanoyl-CoA <-> H2O + Acrylyl-CoA | cytosol | 4.2.1.116 | - | -
Palmitoyl-CoA:oxygen 2-oxidoreductase | H+ + FAD + Palmitoyl-CoA -> FADH2 + (2E)-Hexadecenoyl-CoA | cytosol | 1.3.8.7 | scaffold2_size492260_289 or scaffold6_size222276_116 | -
(S)-3-Hydroxyhexadecanoyl-CoA hydro-lyase | (S)-3-Hydroxyhexadecanoyl-CoA <-> H2O + (2E)-Hexadecenoyl-CoA | cytosol | 4.2.1.74 | - | -
(S)-3-Hydroxybutanoyl-CoA:NAD+ oxidoreductase | NAD + (S)-3-Hydroxybutyryl-CoA <-> H+ + NADH + Acetoacetyl-CoA | cytosol | 1.1.1.35 | scaffold2_size492260_288 | -
Octanoyl-CoA:oxygen 2-oxidoreductase | H+ + FAD + Octanoyl-CoA <-> FADH2 + (2E)-Octenoyl-CoA | cytosol | 1.3.8.7 | scaffold2_size492260_289 or scaffold6_size222276_116 | -
(S)-Hydroxyoctanoyl-CoA hydro-lyase | (S)-Hydroxyoctanoyl-CoA <-> H2O + (2E)-Octenoyl-CoA | cytosol | 4.2.1.74 | - | -
Lauroyl-CoA:(acceptor) 2,3-oxidoreductase | H+ + FAD + Lauroyl-CoA <-> FADH2 + (2E)-Dodecenoyl-CoA | cytosol | 1.3.8.7 | scaffold2_size492260_289 or scaffold6_size222276_116 | -
(S)-3-Hydroxydodecanoyl-CoA hydro-lyase | (S)-3-Hydroxydodecanoyl-CoA <-> H2O + (2E)-Dodecenoyl-CoA | cytosol | 4.2.1.74 | - | -
Tetradecanoyl-CoA:(acceptor) 2,3-oxidoreductase | H+ + FAD + Myristoyl-CoA <-> FADH2 + (2E)-Tetradecenoyl-CoA | cytosol | 1.3.8.7 | scaffold2_size492260_289 or scaffold6_size222276_116 | -
(S)-3-Hydroxytetradecanoyl-CoA hydro-lyase | (S)-3-Hydroxytetradecanoyl-CoA <-> H2O + (2E)-Tetradecenoyl-CoA | cytosol | 4.2.1.74 | - | -
3-Methylbutanoyl-CoA:(acceptor) 2,3-oxidoreductase | H+ + FAD + Isovaleryl-CoA -> FADH2 + Dimethylacryloyl-CoA | cytosol | 1.3.8.4 | scaffold2_size492260_289 or scaffold6_size222276_116 | -
(2S,3S)-3-Hydroxy-2-methylbutanoyl-CoA hydro-liase | 2-methyl-3-hydroxy-butyryl-CoA <-> H2O + Tiglyl-CoA | cytosol | 4.2.1.150 | - | -
(S)-3-Hydroxyisobutyryl-CoA hydro-lyase | H2O + Methacrylyl-CoA <-> (S)-3-Hydroxyisobutyryl-CoA | cytosol | 4.2.1.150 | - | -
(S)-3-Hydroxyhexadecanoyl-CoA:NAD+ oxidoreductase | NAD + (S)-3-Hydroxyhexadecanoyl-CoA <-> H+ + NADH + 3-Oxopalmitoyl-CoA | cytosol | 1.1.1.35 | scaffold2_size492260_288 | -
(S)-3-Hydroxydodecanoyl-CoA:NAD+ oxidoreductase | NAD + (S)-3-Hydroxydodecanoyl-CoA <-> H+ + NADH + 3-Oxododecanoyl-CoA | cytosol | 1.1.1.35 | scaffold2_size492260_288 | -
(S)-Hydroxydecanoyl-CoA:NAD+ oxidoreductase | NAD + (S)-Hydroxydecanoyl-CoA <-> H+ + NADH + 3-Oxodecanoyl-CoA | cytosol | 1.1.1.35 | scaffold2_size492260_288 | -
(S)-Hydroxydecanoyl-CoA hydro-lyase | (S)-Hydroxydecanoyl-CoA <-> H2O + (2E)-Decenoyl-CoA | cytosol | 4.2.1.74 | - | -
Decanoyl-CoA:(acceptor) 2,3-oxidoreductase | H+ + FAD + Decanoyl-CoA <-> FADH2 + (2E)-Decenoyl-CoA | cytosol | 1.3.8.7 | scaffold2_size492260_289 or scaffold6_size222276_116 | -
(S)-Hydroxyoctanoyl-CoA:NAD+ oxidoreductase | NAD + (S)-Hydroxyoctanoyl-CoA <-> H+ + NADH + 3-Oxooctanoyl-CoA | cytosol | 1.1.1.35 | scaffold2_size492260_288 | -
(S)-Hydroxyhexanoyl-CoA:NAD+ oxidoreductase | NAD + (S)-Hydroxyhexanoyl-CoA <-> H+ + NADH + 3-Oxohexanoyl-CoA | cytosol | 1.1.1.35 | scaffold2_size492260_288 | -
(S)-Hydroxyhexanoyl-CoA hydro-lyase | (S)-Hydroxyhexanoyl-CoA <-> H2O + (2E)-Hexenoyl-CoA | cytosol | 4.2.1.74 | - | -
Hexanoyl-CoA:(acceptor) 2,3-oxidoreductase | H+ + FAD + Hexanoyl-CoA <-> FADH2 + (2E)-Hexenoyl-CoA | cytosol | 1.3.8.1 | scaffold2_size492260_289 or scaffold6_size222276_116 | -
3alpha,7alpha,24-trihydroxy-5beta-cholestanoyl-CoA:NAD+ oxidoreductase | NAD + 3alpha,7alpha,24-Trihydroxy-5beta-cholestanoyl-CoA <-> H+ + NADH + 3alpha,7alpha-Dihydroxy-5beta-24-oxocholestanoyl-CoA | cytosol | 1.1.1.35 | scaffold2_size492260_288 | -
3alpha,7alpha,12alpha,24-tetrahydroxy-5beta-cholestanoyl-CoA:NAD+ oxidoreductase | NAD + 3alpha,7alpha,12alpha,24-Tetrahydroxy-5beta-cholestanoyl-CoA <-> H+ + NADH + 3alpha,7alpha,12alpha-Trihydroxy-5beta-24-oxocholestanoyl-CoA | cytosol | 1.1.1.35 | scaffold2_size492260_288 | -
3alpha,7alpha,12alpha,24-tetrahydroxy-5beta-cholestanoyl-CoA:NAD+ oxidoreductase | NAD + (24R,25R)-3alpha,7alpha,12alpha,24-Tetrahydroxy-5beta-cholestan-26- oyl-CoA <-> H+ + NADH + 3alpha,7alpha,12alpha-Trihydroxy-5beta-24-oxocholestanoyl-CoA | cytosol | 1.1.1.35 | scaffold2_size492260_288 | -
(3S)-3-Hydroxyacyl-CoA:NAD+ oxidoreductase | NAD + (Hydroxymethylphenyl)succinyl-CoA <-> H+ + NADH + Benzoylsuccinyl-CoA | cytosol | 1.1.1.35 | scaffold2_size492260_288 | -
(S)-3-hydroxyacyl-CoA:NAD+ oxidoreductase | H+ + NADH + 3-Oxoadipyl-CoA -> NAD + (3S)-3-Hydroxyadipyl-CoA | cytosol | 1.1.1.35 | scaffold2_size492260_288 | -
(3S)-3-Hydroxyacyl-CoA:NAD+ oxidoreductase | NAD + (S)-3-Hydroxyacyl-CoA <-> H+ + NADH + 3-Oxoacyl-CoA | cytosol | 1.1.1.35 | scaffold2_size492260_288 | -
(3S)-3-Hydroxyacyl-CoA hydro-lyase | (S)-3-Hydroxyacyl-CoA <-> H2O + trans-2-Enoyl-CoA | cytosol | 4.2.1.74 | - | -
Propanoyl-CoA:(acceptor) 2,3-oxidoreductase | 2 H+ + Propionyl-CoA + Electron-transferring flavoprotein -> Acrylyl-CoA + Reduced electron-transferring flavoprotein | cytosol | 1.3.8.7 | scaffold2_size492260_289 or scaffold6_size222276_116 | -
(S)-3-Hydroxytetradecanoyl-CoA:NAD+ oxidoreductase | H+ + NADH + 3-Oxotetradecanoyl-CoA -> NAD + (S)-3-Hydroxytetradecanoyl-CoA | cytosol | 1.1.1.35 | scaffold2_size492260_288 | -
rxn07679 | 3-Hydroxy-OPC8-CoA <-> H2O + trans-2-Enoyl-OPC8-CoA | cytosol | 4.2.1.74 | - | -
rxn07680 | NAD + 3-Hydroxy-OPC8-CoA <-> H+ + NADH + 3-Oxo-OPC8-CoA | cytosol | 1.1.1.35 | scaffold2_size492260_288 | -
rxn07683 | 3-Hydroxy-OPC6-CoA <-> H2O + trans-2-Enoyl-OPC6-CoA | cytosol | 4.2.1.74 | - | -
rxn07684 | NAD + 3-Hydroxy-OPC6-CoA <-> H+ + NADH + 3-Oxo-OPC6-CoA | cytosol | 1.1.1.35 | scaffold2_size492260_288 | -
rxn07687 | 3-Hydroxy-OPC4-CoA <-> H2O + trans-2-Enoyl-OPC4-CoA | cytosol | 4.2.1.74 | - | -
rxn07688 | NAD + 3-Hydroxy-OPC4-CoA <-> H+ + NADH + 3-Oxo-OPC4-CoA | cytosol | 1.1.1.35 | scaffold2_size492260_288 | -
3-hydroxy-5-methylhex-4-enoyl-CoA:NAD+ oxidoreductase | NAD + 3-Hydroxy-5-methylhex-4-enoyl-CoA <-> H+ + NADH + 5-Methyl-3-oxo-4-hexenoyl-CoA | cytosol | 1.1.1.35 | scaffold2_size492260_288 | -
acyl-CoA dehydrogenase (octadecanoyl-CoA) | 2 H+ + FAD + strcoa -> FADH2 + (2E)-Octadecenoyl-CoA | cytosol | 1.3.8.7 | scaffold2_size492260_289 or scaffold6_size222276_116 | -
3-hydroxyacyl-CoA dehydrogenase (3-oxooctadecanoyl-CoA) | NAD + (S)-3-Hydroxyoctadecanoyl-CoA -> H+ + NADH + 3-Oxostearoyl-CoA | cytosol | 1.1.1.35 | scaffold2_size492260_288 | -
3-Hydroxy-2-methylpropanoate:NAD+ oxidoreductase | NAD + (2R)-3-hydroxy-2-methylpropanoate <-> H+ + NADH + (2S)-2-methyl-3-oxopropanoate | cytosol | 1.1.1.35 | scaffold2_size492260_288 | -

Genes: scaffold2_size492260_286, scaffold2_size492260_289, scaffold6_size222276_116, scaffold2_size492260_288

Subsystem: adipate degradation